tarmodel3 (hongzhonglu/AlphaGEM): Thiamine metabolism
Organism: an organism or community that the file does not name
16 reactions and 9 genes.

- 2 H2O + TDP → H+ + 2 phosphate + thiamine in the extracellular space. thiamin diphosphatase (EC 3.1.3.2), encoded by Q5AMR2 or A0A1D8PS71 or Q59UY6. MetaNetX ID curated (PR #220)
- H2O + TMP → phosphate + thiamine in the extracellular space. thiamin phosphatase (EC 3.1.3.2), encoded by Q5AMR2 or A0A1D8PS71 or Q59UY6.
- 5'-phosphoribosyl-5-aminoimidazole → 4-amino-5-hydroxymethyl-2-methylpyrimidine + glycolaldehyde + H+ + phosphate in the cytosol. 4-amino-5-hydroxymethyl-2-methylpyrimidine synthetase, encoded by Q5A3Y5. model.S(601,2491) curated (PR #222)
- 4-amino-5-hydroxymethyl-2-methylpyrimidine + ATP → 4-amino-2-methyl-5-phosphomethylpyrimidine + ADP + H+ in the cytosol. hydroxymethylpyrimidine kinase (ATP) (EC 2.7.1.49, 2.7.4.7), encoded by A0A1D8PH02.
- 4-amino-2-methyl-5-phosphomethylpyrimidine + ATP → 4-amino-2-methyl-5-diphosphomethylpyrimidine + ADP in the cytosol. phosphomethylpyrimidine kinase (EC 2.7.1.49, 2.7.4.7), encoded by A0A1D8PH02. PMID 10383756.
- 4-amino-2-methyl-5-diphosphomethylpyrimidine + 4-methyl-5-(2-phosphonooxyethyl)thiazole + H+ → diphosphate + TMP in the cytosol. thiamine-phosphate diphosphorylase (EC 2.5.1.3, 2.7.1.50), encoded by Q5AEJ1.
- H2O + TMP → phosphate + thiamine in the cytosol. thiamin phosphatase, encoded by Q5AMR2 or A0A1D8PS71 or Q59UY6.
- ATP + thiamine → AMP + H+ + TDP in the cytosol. thiamine diphosphokinase (EC 2.7.6.2), encoded by A0A1D8PNT8.
- ATP + TDP → ADP + thiamine(1+) triphosphate(4-) in the cytosol. thiamine-diphosphate kinase (EC 2.7.6.2), encoded by A0A1D8PNT8.
- H2O + thiamine → 4-amino-5-hydroxymethyl-2-methylpyrimidine + 5-(2-hydroxyethyl)-4-methylthiazole + H+ in the cytosol. thiaminase, no gene assigned.
- 5-(2-hydroxyethyl)-4-methylthiazole + ATP → 4-methyl-5-(2-phosphonooxyethyl)thiazole + ADP + H+ in the cytosol. hydroxyethylthiazole kinase (EC 2.5.1.3, 2.7.1.50), encoded by Q5AEJ1.
- ATP + TMP → ADP + TDP in the cytosol. thiamine-phosphate kinase, no gene assigned.
- H+ + L-cysteine + L-glycine + O-acetyl-L-homoserine + ribose-5-phosphate → 4-methyl-5-(2-phosphonooxyethyl)thiazole + acetate + ammonium + CO2 + gamma-aminobutyrate + 3 H2O + pyruvate in the cytosol. thiazole phosphate synthesis (ribose 5-phosphate), no gene assigned.
- D-xylulose 5-phosphate + H+ + L-cysteine + L-glycine + O-acetyl-L-homoserine → 4-methyl-5-(2-phosphonooxyethyl)thiazole + acetate + ammonium + CO2 + gamma-aminobutyrate + 3 H2O + pyruvate in the cytosol. thiazole phosphate synthesis (xylulose 5-phosphate), no gene assigned.
- (sulfur carrier)-H + L-cysteine ⇌ L-alanine + (sulfur carrier)-SH in the mitochondrion. L-cysteine:sulfur-acceptor sulfurtransferase (EC 2.8.1.7), encoded by P87185. added after new annotation (PR #142)
- L-glycine + NAD + Sulfur donor ⇌ 3 H2O + nicotinamide + ADP-5-ethyl-4-methylthiazole-2-carboxylate in the cytosol. Thiamine thiazole synthase (Thiazole biosynthetic enzyme), encoded by Q5ANB7. added after new annotation (PR #142) | MetaNetX ID curated (PR #220)